Cardiolipin Biosynthesis CL(a-13:0/i-15:0/20:0/a-21:0) (SMP0507053)

Organism: Mus musculus
Category: Metabolite Pathway / Metabolic

Summary
Cardiolipin (CL) is an important component of the inner mitochondrial membrane where it constitutes about 20% of the total lipid composition. It is essential for the optimal function of numerous enzymes that are involved in mitochondrial energy metabolism (Wikipedia). Cardiolipin biosynthesis occurs mainly in the mitochondria, but there also exists an alternative synthesis route for CDP-diacylglycerol that takes place in the endoplasmic reticulum. This second route may supplement this pathway. All membrane-localized enzymes are coloured dark green in the image. First, dihydroxyacetone phosphate (or glycerone phosphate) from glycolysis is used by the cytosolic enzyme glycerol-3-phosphate dehydrogenase [NAD(+)] to synthesize sn-glycerol 3-phosphate. Second, the mitochondrial outer membrane enzyme glycerol-3-phosphate acyltransferase esterifies an acyl-group to the sn-1 position of sn-glycerol 3-phosphate to form 1-acyl-sn-glycerol 3-phosphate (lysophosphatidic acid or LPA). Third, the enzyme 1-acyl-sn-glycerol-3-phosphate acyltransferase converts LPA into phosphatidic acid (PA or 1,2-diacyl-sn-glycerol 3-phosphate) by esterifying an acyl-group to the sn-2 position of the glycerol backbone. PA is then transferred to the inner mitochondrial membrane to continue cardiolipin synthesis. Fourth, magnesium-dependent phosphatidate cytidylyltransferase catalyzes the conversion of PA into CDP-diacylglycerol. Fifth, CDP-diacylglycerol--glycerol-3-phosphate 3-phosphatidyltransferase synthesizes phosphatidylglycerophosphate (PGP). Sixth, phosphatidylglycerophosphatase and protein-tyrosine phosphatase dephosphorylates PGP to form phosphatidylglycerol (PG). Last, cardiolipin synthase catalyzes the synthesis of cardiolipin by transferring a phosphatidyl group from a second CDP-diacylglycerol to PG. It requires a divalent metal cation cofactor.

Proteins
Glycerol-3-phosphate dehydrogenase [NAD(+)], cytoplasmic (Gpd1, P13707); Glycerol-3-phosphate dehydrogenase [NAD(+)], cytoplasmic (Gpd1, Q5DTS5); 1-Acyl-sn-glycerol-3-phosphate acyltransferase epsilon (Agpat5, Q9D1E8); 1-acyl-sn-glycerol-3-phosphate acyltransferase epsilon (Agpat5, Q8CGN6); Phosphatidate cytidylyltransferase 2 (Cds2, Q99L43); Phosphatidate cytidylyltransferase 2 (Cds2, Q6NSU1); CDP-diacylglycerol--glycerol-3-phosphate 3-phosphatidyltransferase, mitochondrial (Pgs1, Q8BHF7); CDP-diacylglycerol--glycerol-3-phosphate 3-phosphatidyltransferase, mitochondrial (Pgs1, Q8R4R7); Phosphatidylglycerophosphatase and protein-tyrosine phosphatase 1 (Ptpmt1, Q66GT5); Phosphatidylglycerophosphatase and protein-tyrosine phosphatase 1 (Ptpmt1, Q9D622); Glycerol-3-phosphate acyltransferase; Cardiolipin synthase

Genes in the diagram
Gpam, Crls1

Metabolites
Anteisotridecanoyl-CoA; CDP-DG(a-13:0/i-15:0); Coenzyme A; Cytidine monophosphate; Cytidine triphosphate; Dihydroxyacetone phosphate; Glycerol 3-phosphate; Hydrogen Ion; Isopentadecanoyl-CoA; LysoPA(a-13:0/0:0); NAD; NADH; PA(a-13:0/i-15:0); PG(16:0/16:0); PGP(a-13:0/i-15:0); Phosphate; Pyrophosphate; Water

Reactions among these elements
1. Dihydroxyacetone phosphate + NADH => Glycerol 3-phosphate + NAD; enzyme: Glycerol-3-phosphate dehydrogenase [NAD(+)], cytoplasmic (Gpd1)
2. Anteisotridecanoyl-CoA + Glycerol 3-phosphate => Coenzyme A + LysoPA(a-13:0/0:0); enzyme: Glycerol-3-phosphate acyltransferase
3. LysoPA(a-13:0/0:0) + Isopentadecanoyl-CoA => PA(a-13:0/i-15:0) + Coenzyme A; enzyme: 1-Acyl-sn-glycerol-3-phosphate acyltransferase epsilon
4. Cytidine triphosphate + PA(a-13:0/i-15:0) => Pyrophosphate + CDP-DG(a-13:0/i-15:0); enzyme: Phosphatidate cytidylyltransferase 2
5. CDP-DG(a-13:0/i-15:0) + Glycerol 3-phosphate => PGP(a-13:0/i-15:0) + Cytidine monophosphate; enzyme: CDP-diacylglycerol--glycerol-3-phosphate 3-phosphatidyltransferase, mitochondrial

References
PMID 3027100, PMID 3755721, PMID 3015943, PMID 1721057, PMID 16682971, PMID 16141072